One subsystem of AGORA2 Escherichia coli P0304816 7, a genome-scale metabolic model of Escherichia coli P0304816 7, version 2.01: 3 reactions and 2 genes.

1. 6, 7-Dihydropteridine Reductase, EC 1.5.1.34
   6,7-dihydrobiopterin + H+ + NADH => NAD+ + 5,6,7,8-tetrahydrobiopterin  (cytosol)
   Genes: ECP03048167_RS02785

2. GTP Cyclohydrolase I, EC 3.5.4.16
   GTP + H2O => 7,8-dihydroneopterin 3-triphosphate(4-) + Formate + H+  (cytosol)
   Genes: 1116183.3.2296_1.peg

3. NADPH:6, 7-Dihydropteridine Oxidoreductase Ec:1.5.1.34
   6,7-dihydrobiopterin + H+ + NADPH => NADP+ + 5,6,7,8-tetrahydrobiopterin  (cytosol)
   Genes: ECP03048167_RS02785

Genes: ECP03048167_RS02785, 1116183.3.2296_1.peg

Subsystem: Tetrahydrobiopterin metabolism